One subsystem of 2702.476 (emmamglass/bacterialvaginosis_interactions), a genome-scale metabolic model of Gardnerella vaginalis: 3 reactions and 6 genes.
The model file names no subsystems; reactions are grouped by the subsystem or pathway that their identifiers have in BiGG, VMH, KEGG or MetaCyc, so a group may be only a fragment of its pathway.
Gene identifiers with a prefix, such as sgo:SGO_0459, appear to be sequence matches in KEGG and can belong to other species.

1. N-Succinyl-LL-2,6-diaminoheptanedioate amidohydrolase, EC 3.5.1.18
   N-Succinyl-L-2,6-diaminopimelate + H2O <-> LL-2,6-Diaminopimelate + Succinate  (cytosol)
   Genes: sgo:SGO_0459

2. Udp-N-Acetylmuramoyl-L-Alanyl-D-Glutamate:(L)-Meso-2,6-Diaminoheptanedioate Gamma-Ligase (Adp-Forming), EC 6.3.2.13
   meso-2,6-Diaminopimelate + ATP + UDP-N-acetylmuramoyl-L-alanyl-D-glutamate -> UDP-N-acetylmuramoyl-L-alanyl-D-gamma-glutamyl-meso-2-6-diaminopimelate + ADP + Phosphate + H+  (cytosol)
   Genes: blo:BL1356 or smur:BWP33_05770 or pacd:EGX94_09825

3. UDP-N-acetylmuramoyl-L-alanyl-D-glutamyl-meso-2,6-diaminopimeloyl-D-alanyl-D-alanine synthetase, EC 6.3.2.10, 6.3.2.15
   Ala-Ala + UDP-N-acetylmuramoyl-L-alanyl-D-gamma-glutamyl-meso-2-6-diaminopimelate + ATP <-> UDP-N-acetylmuramoyl-L-alanyl-D-glutamyl-6-carboxy-L-lysyl-D-alanyl- D-alanine + ADP + Phosphate + H+  (cytosol)
   Genes: slac:SKTS_14590 or gvh:HMPREF9231_1087

Genes: slac:SKTS_14590, gvh:HMPREF9231_1087, sgo:SGO_0459, blo:BL1356, smur:BWP33_05770, pacd:EGX94_09825

Subsystem: Lysine biosynthesis